SRR9220406.asm1 (Gibbons-Lab/2021_microbiome_course_data): Cofactor and Prosthetic Group Biosynthesis
Organism: an organism or community that the file does not name
160 reactions and 183 genes.
The model file names no subsystems; reactions are grouped by the subsystem or pathway that their identifiers have in BiGG, VMH, KEGG or MetaCyc, so a group may be only a fragment of its pathway.

1. P-aminobenzoyl-glutamate hydrolase (4ABZGLUH)
   4-aminobenzoyl-glutamate + H2O <=> 4-Aminobenzoate + L-Glutamate  (cytosol)
   Genes: k141_21_74 and k141_21_75

2. Dihydropteroate synthase (DHPS2), EC 2.5.1.15
   4-Aminobenzoate + 6-hydroxymethyl-dihydropterin pyrophosphate => Dihydropteroate + Diphosphate  (cytosol)
   Genes: k141_168_160
   Rhea 19949, 19950; KEGG R03067; MetaNetX MNXR140085

3. Dihydrofolate synthase (DHFS), EC 6.3.2.12, 6.3.2.17
   ATP + Dihydropteroate + L-Glutamate => ADP + 7,8-Dihydrofolate + H+ + Phosphate  (cytosol)
   Genes: k141_81_68
   Rhea 23584, 23585; KEGG R02237; MetaNetX MNXR140043

4. Dihydrofolate reductase (DHFR), EC 1.5.1.3
   7,8-Dihydrofolate + H+ + NADPH <=> NADP+ + 5,6,7,8-Tetrahydrofolate  (cytosol)
   Genes: k141_106_174 or k141_134_74 or k141_168_160 or k141_17_6 or k141_194_76
   Rhea 15009, 15010; KEGG R00939; MetaNetX MNXR97401

5. Gamma-glutamylcysteine synthetase (GLUCYS), EC 6.3.2.2
   ATP + L-Cysteine + L-Glutamate => ADP + Gamma-L-Glutamyl-L-cysteine + H+ + Phosphate  (cytosol)
   Genes: k141_106_308
   Rhea 13285, 13286; KEGG R00894; MetaNetX MNXR100074

6. Glutathione synthetase (GTHS), EC 6.3.2.3
   ATP + Gamma-L-Glutamyl-L-cysteine + Glycine => ADP + Reduced glutathione + H+ + Phosphate  (cytosol)
   Genes: k141_106_31
   Rhea 13557, 13558; KEGG R00497; MetaNetX MNXR100450

7. Formaldehyde glutathione ligase (spontaneous) (FALGTHLs), EC 4.4.1.22
   Formaldehyde + Reduced glutathione <=> Hydroxymethylglutathione  (cytosol)
   Genes: none (spontaneous)
   Rhea 22488, 22489; KEGG R06982; MetaNetX MNXR99239

8. Formaldehyde dehydrogenase (FALDH2), EC 1.1.1.284
   Hydroxymethylglutathione + NAD+ <=> S-Formylglutathione + H+ + NADH  (cytosol)
   Genes: k141_187_131
   Rhea 19985, 19986; KEGG R06983; MetaNetX MNXR99237

9. S-Formylglutathione hydralase (SFGTHi), EC 3.1.2.12
   S-Formylglutathione + H2O => Formate + Reduced glutathione + H+  (cytosol)
   Genes: k141_101_87 or k141_187_132
   Rhea 14961, 14962; KEGG R00527; MetaNetX MNXR104357

10. Glutathione oxidoreductase (GTHOr), EC 1.8.1.7
   Oxidized glutathione + H+ + NADPH <=> 2 Reduced glutathione + NADP+  (cytosol)
   Genes: k141_137_44 or k141_62_32 or k141_92_132 or (k141_139_44 and k141_62_32)
   Rhea 11740, 11741; KEGG R00115; MetaNetX MNXR100098

11. Glutamyl-tRNA synthetase (GLUTRS), EC 6.1.1.17, 6.1.1.24
   ATP + L-Glutamate + TRNA (Glu) => AMP + L-Glutamyl-tRNA(Glu) + Diphosphate  (cytosol)
   Genes: k141_213_65 or k141_81_1
   KEGG R05578; MetaNetX MNXR100295

12. Glutamyl-tRNA reductase (GLUTRR), EC 1.2.1.70
   L-Glutamyl-tRNA(Glu) + H+ + NADPH => L-Glutamate 1-semialdehyde + NADP+ + TRNA (Glu)  (cytosol)
   Genes: k141_41_27
   KEGG R04109; MetaNetX MNXR100294

13. Glutamate-1-semialdehyde aminotransferase (G1SAT), EC 5.4.3.8
   L-Glutamate 1-semialdehyde <=> 5-Amino-4-oxopentanoate  (cytosol)
   Genes: k141_194_178
   Rhea 14265, 14266; KEGG R02272; MetaNetX MNXR99850

14. Porphobilinogen synthase (PPBNGS), EC 4.2.1.24
   2 5-Amino-4-oxopentanoate => 2 H2O + H+ + Porphobilinogen  (cytosol)
   Genes: k141_187_122
   Rhea 24064, 24065; KEGG R00036; MetaNetX MNXR103095

15. Hydroxymethylbilane synthase (HMBS), EC 2.5.1.61, 4.3.1.8
   H2O + 4 Porphobilinogen => Hydroxymethylbilane + 4 Ammonium  (cytosol)
   Genes: k141_113_35
   Rhea 13185, 13186; KEGG R00084; MetaNetX MNXR100658

16. Uroporphyrinogen-III synthase (UPP3S), EC 4.2.1.75
   Hydroxymethylbilane => H2O + Uroporphyrinogen III  (cytosol)
   Genes: k141_113_34 or k141_62_183
   Rhea 18965, 18966; KEGG R03165; MetaNetX MNXR105139

17. Uroporphyrinogen methyltransferase (UPP3MT), EC 2.1.1.107
   2 S-Adenosyl-L-methionine + Uroporphyrinogen III => 2 S-Adenosyl-L-homocysteine + Dihydrosirohydrochlorin + H+  (cytosol)
   Genes: k141_113_33 or k141_62_183
   Rhea 32459, 32460; KEGG R03194; MetaNetX MNXR105137

18. Sirohydrochlorin dehydrogenase (NAD) (SHCHD2), EC 1.3.1.76
   Dihydrosirohydrochlorin + NAD+ => H+ + NADH + Sirohydrochlorin  (cytosol)
   Genes: k141_62_183
   Rhea 15613, 15614; KEGG R03947; MetaNetX MNXR104373

19. Sirohydrochlorin ferrochelatase (SHCHF), EC 4.99.1.4
   Fe2+ + Sirohydrochlorin => 3 H+ + Siroheme  (cytosol)
   Genes: k141_62_183
   Rhea 24360, 24361; KEGG R02864; MetaNetX MNXR104375

20. Uroporphyrinogen decarboxylase (uroporphyrinogen III) (UPPDC1), EC 4.1.1.37
   4 H+ + Uroporphyrinogen III => 4 CO2 + Coproporphyrinogen III  (cytosol)
   Genes: k141_46_10
   Rhea 19865, 19866; KEGG R03197; MetaNetX MNXR105140

21. Coproporphyrinogen oxidase (O2 required) (CPPPGO), EC 1.3.3.3
   Coproporphyrinogen III + 2 H+ + O2 => 2 CO2 + 2 H2O + Protoporphyrinogen IX  (cytosol)
   Genes: k141_106_23 or k141_134_64 or (k141_106_23 and k141_181_8)
   Rhea 18257, 18258; KEGG R03220; MetaNetX MNXR96880

22. Protoporphyrinogen oxidase (aerobic) (PPPGO), EC 1.3.3.4
   1.5 O2 + Protoporphyrinogen IX => 3 H2O + Protoporphyrin  (cytosol)
   Genes: k141_113_79 or k141_41_25
   MetaNetX MNXR103128

23. Ferrochelatase (FCLT), EC 4.99.1.1
   Fe2+ + Protoporphyrin => 2 H+ + Protoheme  (cytosol)
   Genes: k141_134_69 or k141_157_55 or k141_187_19
   Rhea 22584, 22585; KEGG R00310; MetaNetX MNXR99471

24. Heme O synthase (HEMEOS), EC 2.5.1.-
   Farnesyl diphosphate + H2O + Protoheme => Heme O C49H56FeN4O5 + Diphosphate  (cytosol)
   Genes: k141_187_65
   Rhea 28070, 28071; KEGG R07411; MetaNetX MNXR100596

25. Protoporphyrinogen oxidase (anaerobic) (PPPGO3), EC 1.3.3.4
   3 Fumarate + Protoporphyrinogen IX => Protoporphyrin + 3 Succinate  (cytosol)
   Genes: k141_113_79
   MetaNetX MNXR103130

26. Oxygen Independent coproporphyrinogen-III oxidase (CPPPGO2), EC 1.3.98.3, 1.3.99.22
   2 S-Adenosyl-L-methionine + Coproporphyrinogen III => 2 CO2 + 2 5'-Deoxyadenosine + 2 L-Methionine + Protoporphyrinogen IX  (cytosol)
   Genes: k141_106_23 or k141_181_8
   Rhea 15425, 15426; KEGG R06895; MetaNetX MNXR96881

27. 5'-deoxyadenosine nuclosidase (5DOAN)
   5'-Deoxyadenosine + H2O => 5'-deoxyribose + Adenine  (cytosol)
   Genes: k141_194_183
   Rhea 29859, 29860; MetaNetX MNXR95069

28. O-Phospho-4-hydroxy-L-threonine:2-oxoglutarate aminotransferase (OHPBAT), EC 2.6.1.52
   L-Glutamate + 2-Oxo-3-hydroxy-4-phosphobutanoate <=> 2-Oxoglutarate + O-Phospho-4-hydroxy-L-threonine  (cytosol)
   Genes: k141_152_109
   Rhea 16573, 16574; KEGG R05085; MetaNetX MNXR102169

29. 2-oxoglutarate decarboxylase (OXGDC2), EC 4.1.1.71
   2-Oxoglutarate + H+ + Thiamine diphosphate => CO2 + Succinate semialdehyde-thiamin diphosphate anion  (cytosol)
   Genes: k141_81_116
   MetaNetX MNXR102244

30. 2-succinyl-6-hydroxy-2,4-cyclohexadiene 1-carboxylate synthase (SHCHCS2)
   Isochorismate + Succinate semialdehyde-thiamin diphosphate anion => 2-Succinyl-6-hydroxy-2,4-cyclohexadiene-1-carboxylate + Pyruvate + Thiamine diphosphate  (cytosol)
   Genes: k141_81_116
   MetaNetX MNXR134497

31. O-succinylbenzoate-CoA synthase (SUCBZS), EC 4.2.1.113
   2-Succinyl-6-hydroxy-2,4-cyclohexadiene-1-carboxylate => H2O + O-Succinylbenzoate  (cytosol)
   Genes: k141_81_119
   Rhea 10196, 10197; KEGG R04031; MetaNetX MNXR108605

32. O-succinylbenzoate-CoA ligase (SUCBZL), EC 6.2.1.26
   ATP + CoA + O-Succinylbenzoate => AMP + Diphosphate + O-Succinylbenzoyl-CoA  (cytosol)
   Genes: k141_194_65 or k141_81_120
   Rhea 17009, 17010; KEGG R04030; MetaNetX MNXR104612

33. 1,4-dihydroxy-2-napthoyl-CoA synthase (DHNCOAS)
   H+ + O-Succinylbenzoyl-CoA => 1,4-dihydroxy-2-napthoyl-CoA + H2O  (cytosol)
   Genes: k141_81_118
   MetaNetX MNXR97412

34. 1,4-dihydroxy-2-napthoyl-CoA thioesterase (DHNCOAT)
   1,4-dihydroxy-2-napthoyl-CoA + H2O => CoA + 1,4-Dihydroxy-2-naphthoate + H+  (cytosol)
   Genes: k141_139_75 or k141_213_7
   MetaNetX MNXR97413

35. 1,4-dihydroxy-2-naphthoate octaprenyltransferase (DHNAOT)
   1,4-Dihydroxy-2-naphthoate + All-trans-Octaprenyl diphosphate => 2-Demethylmenaquinone 8 + CO2 + H+ + Diphosphate  (cytosol)
   Genes: k141_84_35
   MetaNetX MNXR97406

36. S-adenosylmethione:2-demethylmenaquinone methyltransferase (AMMQT8_2)
   2-Demethylmenaquinone 8 + S-Adenosyl-L-methionine => S-Adenosyl-L-homocysteine + H+ + Menaquinone 8  (cytosol)
   Genes: k141_113_64
   MetaNetX MNXR95823

37. L-aspartate oxidase (ASPO4)
   L-Aspartate + Menaquinone 8 => H+ + Iminoaspartate + Menaquinol 8  (cytosol)
   Genes: k141_1_126
   Rhea 29191, 29192; MetaNetX MNXR96092

38. Quinolinate synthase (QULNS), EC 2.5.1.72
   Dihydroxyacetone phosphate + Iminoaspartate => 2 H2O + Phosphate + Quinolinate  (cytosol)
   Genes: k141_174_56
   Rhea 25888, 25889; KEGG R04292; MetaNetX MNXR103400

39. Nicotinate-nucleotide diphosphorylase (carboxylating) (NNDPR), EC 2.4.2.19
   2 H+ + 5-Phospho-alpha-D-ribose 1-diphosphate + Quinolinate => CO2 + Nicotinate D-ribonucleotide + Diphosphate  (cytosol)
   Genes: k141_194_133
   Rhea 12733, 12734; KEGG R03348; MetaNetX MNXR101980

40. 1,4-dihydroxy-2-naphthoate octaprenyltransferase (DHNAOT4), EC 2.5.1.74
   1,4-Dihydroxy-2-naphthoate + H+ + All-trans-Octaprenyl diphosphate => 2-Demethylmenaquinol 8 + CO2 + Diphosphate  (cytosol)
   Genes: k141_106_260 or k141_92_99
   Rhea 30099, 30100; MetaNetX MNXR97408

41. S-adenosylmethione:2-demthylmenaquinole methyltransferase (menaquinone 8) (AMMQLT8), EC 2.1.1.163
   2-Demethylmenaquinol 8 + S-Adenosyl-L-methionine => S-Adenosyl-L-homocysteine + H+ + Menaquinol 8  (cytosol)
   Genes: k141_113_64
   Rhea 30063, 30064; MetaNetX MNXR95819

42. Naphthoate synthase (NPHS), EC 4.1.3.36
   O-Succinylbenzoyl-CoA => CoA + 1,4-Dihydroxy-2-naphthoate  (cytosol)
   Genes: k141_194_64 or k141_81_118
   Rhea 15525, 15526; KEGG R04150; MetaNetX MNXR102012

43. 1-deoxy-D-xylulose 5-phosphate synthase (DXPS), EC 2.2.1.7
   Glyceraldehyde 3-phosphate + H+ + Pyruvate => CO2 + 1-deoxy-D-xylulose 5-phosphate  (cytosol)
   Genes: k141_187_73
   Rhea 12605, 12606; KEGG R05636; MetaNetX MNXR97831

44. 1-deoxy-D-xylulose reductoisomerase (DXPRIi), EC 1.1.1.267
   1-deoxy-D-xylulose 5-phosphate + H+ + NADPH => 2-C-methyl-D-erythritol 4-phosphate + NADP+  (cytosol)
   Genes: k141_194_195
   Rhea 13717, 13718; KEGG R05688; MetaNetX MNXR97830

45. 2-C-methyl-D-erythritol 4-phosphate cytidylyltransferase (MEPCT), EC 2.7.7.60
   2-C-methyl-D-erythritol 4-phosphate + CTP + H+ => 4-(cytidine 5'-diphospho)-2-C-methyl-D-erythritol + Diphosphate  (cytosol)
   Genes: k141_106_252 or k141_106_253
   Rhea 13429, 13430; KEGG R05633; MetaNetX MNXR96807

46. 4-(cytidine 5'-diphospho)-2-C-methyl-D-erythritol kinase (CDPMEK), EC 2.7.1.148
   4-(cytidine 5'-diphospho)-2-C-methyl-D-erythritol + ATP => 2-phospho-4-(cytidine 5'-diphospho)-2-C-methyl-D-erythritol + ADP + H+  (cytosol)
   Genes: k141_41_29
   Rhea 18437, 18438; KEGG R05634; MetaNetX MNXR96558

47. 2-C-methyl-D-erythritol 2,4-cyclodiphosphate synthase (MECDPS), EC 4.6.1.12
   2-phospho-4-(cytidine 5'-diphospho)-2-C-methyl-D-erythritol => 2-C-methyl-D-erythritol 2,4-cyclodiphosphate + CMP  (cytosol)
   Genes: k141_106_253
   Rhea 23864, 23865; KEGG R05637; MetaNetX MNXR101424

48. 2C-methyl-D-erythritol 2,4 cyclodiphosphate dehydratase (MECDPDH2)
   2-C-methyl-D-erythritol 2,4-cyclodiphosphate + NADH => 1-hydroxy-2-methyl-2-(E)-butenyl 4-diphosphate + H2O + NAD+  (cytosol)
   Genes: k141_1_67
   MetaNetX MNXR101448

49. 1-hydroxy-2-methyl-2-(E)-butenyl 4-diphosphate reductase (dmpp) (DMPPS), EC 1.17.1.2
   1-hydroxy-2-methyl-2-(E)-butenyl 4-diphosphate + H+ + NADH => Dimethylallyl diphosphate + H2O + NAD+  (cytosol)
   Genes: k141_152_113 or k141_194_56
   MetaNetX MNXR97524

50. Dimethylallyltranstransferase (DMATT), EC 2.5.1.1
   Dimethylallyl diphosphate + Isopentenyl diphosphate => Geranyl diphosphate + Diphosphate  (cytosol)
   Genes: k141_168_170 or k141_187_72
   Rhea 22408, 22409; KEGG R01658; MetaNetX MNXR97512

51. Geranyltranstransferase (GRTT), EC 2.5.1.10
   Geranyl diphosphate + Isopentenyl diphosphate => Farnesyl diphosphate + Diphosphate  (cytosol)
   Genes: k141_168_170 or k141_187_72 or k141_194_196
   Rhea 19361, 19362; KEGG R02003; MetaNetX MNXR99634

52. Octaprenyl pyrophosphate synthase (OCTDPS), EC 2.5.1.90
   Farnesyl diphosphate + 5 Isopentenyl diphosphate => All-trans-Octaprenyl diphosphate + 5 Diphosphate  (cytosol)
   Genes: k141_168_170
   Rhea 27798, 27799; KEGG R09248; MetaNetX MNXR102153

53. Hydroxybenzoate octaprenyltransferase (HBZOPT), EC 2.5.1.39
   4-Hydroxybenzoate + All-trans-Octaprenyl diphosphate => 3-Octaprenyl-4-hydroxybenzoate + Diphosphate  (cytosol)
   Genes: k141_84_35
   Rhea 27782, 27783; KEGG R05615; MetaNetX MNXR100566

54. Octaprenyl-hydroxybenzoate decarboxylase (OPHBDC), EC 4.1.1.98
   3-Octaprenyl-4-hydroxybenzoate + H+ => 2-Octaprenylphenol + CO2  (cytosol)
   Genes: k141_106_260 or k141_113_72 or k141_81_72 or (k141_113_72 and k141_81_72)
   Rhea 27778, 27779; KEGG R04986; MetaNetX MNXR102201

55. 2-Octaprenylphenol hydroxylase (OPHHX)
   2-Octaprenylphenol + 0.5 O2 => 2-Octaprenyl-6-hydroxyphenol  (cytosol)
   Genes: k141_113_66
   MetaNetX MNXR102203

56. 2-Octaprenylphenol hydroxylase (NADPH) (OPHHXy)
   2-Octaprenylphenol + H+ + NADPH + O2 => 2-Octaprenyl-6-hydroxyphenol + H2O + NADP+  (cytosol)
   Genes: k141_106_80

57. Undecaprenyl diphosphate synthase (UDCPDPS), EC 2.5.1.31
   Farnesyl diphosphate + 8 Isopentenyl diphosphate + H+ => 8 Diphosphate + Undecaprenyl diphosphate  (cytosol)
   Genes: k141_194_196 or (k141_168_170 and k141_194_196)
   MetaNetX MNXR105043

58. Isopentenyl-diphosphate D-isomerase (IPDDI), EC 5.3.3.2
   Isopentenyl diphosphate <=> Dimethylallyl diphosphate  (cytosol)
   Genes: k141_106_96 or k141_43_60
   Rhea 23284, 23285; KEGG R01123; MetaNetX MNXR100796

59. 1-hydroxy-2-methyl-2-(E)-butenyl 4-diphosphate reductase (ipdp) (IPDPS), EC 1.17.1.2
   1-hydroxy-2-methyl-2-(E)-butenyl 4-diphosphate + H+ + NADH => H2O + Isopentenyl diphosphate + NAD+  (cytosol)
   Genes: k141_152_113 or k141_194_56
   MetaNetX MNXR100874

60. Pyridoxine 5'-phosphate synthase (PDX5PS)
   1-deoxy-D-xylulose 5-phosphate + NAD+ + O-Phospho-4-hydroxy-L-threonine => CO2 + 2 H2O + H+ + NADH + Pyridoxine 5'-phosphate + Phosphate  (cytosol)
   Genes: k141_194_80 or (k141_194_80 and k141_1_116)
   MetaNetX MNXR102439

61. Pyridoxine 5'-phosphate oxidase (PDX5POi), EC 1.4.3.5
   O2 + Pyridoxine 5'-phosphate => Hydrogen peroxide + Pyridoxal 5'-phosphate  (cytosol)
   Genes: k141_139_28
   Rhea 15149, 15150; KEGG R00278; MetaNetX MNXR102438

62. D-alanine transaminase (ALATA_D2)
   D-Alanine + Pyridoxal 5'-phosphate => Pyridoxamine 5'-phosphate + Pyruvate  (cytosol)
   Genes: k141_152_75 or k141_1_103 or (k141_152_75 and k141_1_103)
   Rhea 28562, 28563; KEGG R01147; MetaNetX MNXR95697

63. Pyridoxamine 5'-phosphate oxidase (PYAM5PO), EC 1.4.3.5
   H2O + O2 + Pyridoxamine 5'-phosphate => Hydrogen peroxide + Ammonium + Pyridoxal 5'-phosphate  (cytosol)
   Genes: k141_139_28
   Rhea 15817, 15818; KEGG R00277; MetaNetX MNXR103355

64. Alanine transaminase (ALATA_L2)
   L-Alanine + Pyridoxal 5'-phosphate => Pyridoxamine 5'-phosphate + Pyruvate  (cytosol)
   Genes: k141_152_75 or k141_1_103 or (k141_152_75 and k141_1_103)
   Rhea 30023, 30024; MetaNetX MNXR95699

65. Pyridoxal 5-phosphate phosphatase (PYDXPP), EC 3.1.3.74
   H2O + Pyridoxal 5'-phosphate => Phosphate + Pyridoxal  (cytosol)
   Genes: k141_113_57 or k141_174_40 or k141_187_47 or k141_213_70
   Rhea 20533, 20534; KEGG R00173; MetaNetX MNXR103368

66. Pyridoxal kinase (PYDXK), EC 2.7.1.35
   ATP + Pyridoxal => ADP + H+ + Pyridoxal 5'-phosphate  (cytosol)
   Genes: k141_134_81 or k141_139_26
   Rhea 10224, 10225; KEGG R00174; MetaNetX MNXR103361

67. Pyridoxine 5-phosphate phosphatase (PDXPP), EC 3.1.3.74
   H2O + Pyridoxine 5'-phosphate => Phosphate + Pyridoxine  (cytosol)
   Genes: k141_174_40
   Rhea 25112, 25113; KEGG R01911; MetaNetX MNXR102440

68. Pyridoxine kinase (PYDXNK), EC 2.7.1.35
   ATP + Pyridoxine => ADP + H+ + Pyridoxine 5'-phosphate  (cytosol)
   Genes: k141_134_81 or k141_139_26
   Rhea 25108, 25109; KEGG R01909; MetaNetX MNXR103362

69. Thiazole phosphate synthesis (THZPSN)
   ATP + L-Cysteine + 1-deoxy-D-xylulose 5-phosphate + L-Tyrosine => 4-Hydroxy-benzyl alcohol + 4-Methyl-5-(2-phosphoethyl)-thiazole + L-Alanine + AMP + CO2 + H2O + H+ + Diphosphate  (cytosol)
   Genes: k141_139_69 or k141_152_25 or k141_187_77 or k141_1_82 or k141_46_17 or (k141_139_69 and k141_152_25) or (k141_139_69 and k141_46_15) or (k141_152_25 and k141_1_82) or (k141_187_70 and k141_46_15) or (k141_1_82 and k141_46_15) or (k141_187_70 and k141_1_82 and k141_46_17) or (k141_187_69 and k141_187_70 and k141_46_15 and k141_46_17 and k141_46_18) or (k141_187_70 and k141_1_82 and k141_46_15 and k141_46_17 and k141_46_18) or (k141_187_70 and k141_1_82 and k141_46_15 and k141_46_16 and k141_46_17 and k141_46_18)
   MetaNetX MNXR104858

70. Thiamine-phosphate diphosphorylase (TMPPP), EC 2.5.1.3
   2-Methyl-4-amino-5-hydroxymethylpyrimidine diphosphate + 4-Methyl-5-(2-phosphoethyl)-thiazole + H+ => Diphosphate + Thiamin monophosphate  (cytosol)
   Genes: k141_101_34 or k141_46_14
   Rhea 22328, 22329; KEGG R03223; MetaNetX MNXR104908

71. Thiamine-phosphate kinase (TMPK), EC 2.7.4.16
   ATP + Thiamin monophosphate => ADP + Thiamine diphosphate  (cytosol)
   Genes: k141_187_70 or k141_187_77
   Rhea 15913, 15914; KEGG R00617; MetaNetX MNXR104907

72. Thiamin pyrophosphatase (TDP), EC 3.6.1.-, 3.6.1.15
   H2O + Thiamine diphosphate => H+ + Phosphate + Thiamin monophosphate  (cytosol)
   Genes: k141_106_24 or k141_22_12
   Rhea 27998, 27999; KEGG R00615; MetaNetX MNXR104756

73. Biotin synthase (ala-L producing) (BTS2)
   L-Cysteine + Dethiobiotin <=> L-Alanine + Biotin + 2 H+  (cytosol)
   Genes: k141_174_31
   MetaNetX MNXR96341

74. Biotin synthase (BTS3r), EC 2.8.1.6
   Dethiobiotin + 2 Sulfur <=> Biotin + Hydrogen sulfide  (cytosol)
   Genes: k141_174_31
   MetaNetX MNXR138148

75. 2-succinyl-5-enolpyruvyl-6-hydroxy-3-cyclohexene-1-carboxylate synthase (SEPHCHCS), EC 2.2.1.9
   2-Oxoglutarate + H+ + Isochorismate => 2-succinyl-5-enolpyruvyl-6-hydroxy-3-cyclohexene-1-carboxylate + CO2  (cytosol)
   Genes: k141_81_116
   Rhea 25593, 25594; KEGG R08165; MetaNetX MNXR104329

76. 2-succinyl-6-hydroxy-2,4-cyclohexadiene 1-carboxylate synthase (SHCHCS3), EC 4.2.99.20
   2-succinyl-5-enolpyruvyl-6-hydroxy-3-cyclohexene-1-carboxylate => 2-Succinyl-6-hydroxy-2,4-cyclohexadiene-1-carboxylate + Pyruvate  (cytosol)
   Genes: k141_81_116 or k141_81_117
   Rhea 25597, 25598; KEGG R08166; MetaNetX MNXR111742

77. 4-Hydroxy-L-threonine synthase (4HTHRS), EC 4.2.3.1
   H2O + O-Phospho-4-hydroxy-L-threonine => 4-Hydroxy-L-threonine + Phosphate  (cytosol)
   Genes: k141_194_32
   Rhea 30659, 30660; KEGG R05086; MetaNetX MNXR95024

78. 4-Hydroxy-L-threonine kinase (4HTHRK), EC 2.7.1
   4-Hydroxy-L-threonine + ATP => ADP + H+ + O-Phospho-4-hydroxy-L-threonine  (cytosol)
   Genes: k141_194_31
   Rhea 28787, 28788; MetaNetX MNXR95023

79. 4-amino-4-deoxychorismate synthase (ADCS), EC 2.6.1.85
   Chorismate + L-Glutamine => 4-amino-4-deoxychorismate + L-Glutamate  (cytosol)
   Genes: k141_139_200 or k141_62_191 or (k141_139_200 and k141_62_191)
   Rhea 11672, 11673; KEGG R01716; MetaNetX MNXR95440

80. 4-aminobenzoate synthase (ADCL), EC 4.1.3.38
   4-amino-4-deoxychorismate => 4-Aminobenzoate + H+ + Pyruvate  (cytosol)
   Genes: k141_139_200 or k141_54_1 or k141_54_2 or k141_62_191 or k141_84_34
   Rhea 16201, 16202; KEGG R05553; MetaNetX MNXR95436

81. Adenosyl cobinamide kinase (ADOCBIK), EC 2.7.1.156
   Adenosyl cobinamide + ATP => Adenosyl cobinamide phosphate + ADP + H+  (cytosol)
   Genes: k141_139_382 or k141_54_11
   KEGG R05221; MetaNetX MNXR95465

82. 4-amino-2-methyl-5-phosphomethylpyrimidine synthetase (AMPMS2)
   5-amino-1-(5-phospho-D-ribosyl)imidazole + H2O + NAD+ => 4-Amino-2-methyl-5-phosphomethylpyrimidine + 2 Formate + 3 H+ + NADH  (cytosol)
   Genes: k141_46_13
   MetaNetX MNXR142626

83. Phosphomethylpyrimidine kinase (PMPK), EC 2.7.4.7
   4-Amino-2-methyl-5-phosphomethylpyrimidine + ATP => 2-Methyl-4-amino-5-hydroxymethylpyrimidine diphosphate + ADP  (cytosol)
   Genes: k141_101_34
   MetaNetX MNXR143305

84. 2-Methyl-4-amino-5-hydroxymethylpyrimidine diphosphatase (2MAHMP)
   2-Methyl-4-amino-5-hydroxymethylpyrimidine diphosphate + H2O => 4-Amino-2-methyl-5-phosphomethylpyrimidine + H+ + Phosphate  (cytosol)
   Genes: k141_187_47 or k141_22_12
   MetaNetX MNXR142616

85. Aspartate 1-decarboxylase (ASP1DC), EC 4.1.1.11, 4.1.1.15
   L-Aspartate + H+ => Beta-Alanine + CO2  (cytosol)
   Genes: k141_0_1 or k141_194_155
   Rhea 19497, 19498; KEGG R00489; MetaNetX MNXR96077

86. Pantothenate synthase (PANTS), EC 6.3.2.1
   Beta-Alanine + ATP + (R)-Pantoate => AMP + H+ + (R)-Pantothenate + Diphosphate  (cytosol)
   Genes: k141_194_158
   Rhea 10912, 10913; KEGG R02473; MetaNetX MNXR102345

87. Pantothenate kinase (PNTK), EC 2.7.1.33
   ATP + (R)-Pantothenate => D-4'-Phosphopantothenate + ADP + H+  (cytosol)
   Genes: k141_136_2
   Rhea 16373, 16374; KEGG R03018; MetaNetX MNXR103050

88. Phosphopantothenate-cysteine ligase (PPNCL2), EC 6.3.2.5
   D-4'-Phosphopantothenate + CTP + L-Cysteine => N-((R)-4-Phosphopantothenoyl)-L-cysteine + CMP + H+ + Diphosphate  (cytosol)
   Genes: k141_137_18
   Rhea 19397, 19398; KEGG R04231; MetaNetX MNXR103119

89. Phosphopantothenoylcysteine decarboxylase (PPCDC), EC 4.1.1.36
   N-((R)-4-Phosphopantothenoyl)-L-cysteine + H+ => CO2 + Pantetheine 4'-phosphate  (cytosol)
   Genes: k141_137_18
   Rhea 16793, 16794; KEGG R03269; MetaNetX MNXR103098

90. Pantetheine-phosphate adenylyltransferase (PTPATi), EC 2.7.7.3
   ATP + H+ + Pantetheine 4'-phosphate => Dephospho-CoA + Diphosphate  (cytosol)
   Genes: k141_137_23
   Rhea 19801, 19802; KEGG R03035; MetaNetX MNXR95892

91. Dephospho-CoA kinase (DPCOAK), EC 2.7.1.24
   ATP + Dephospho-CoA => ADP + CoA + H+  (cytosol)
   Genes: k141_194_128
   Rhea 18245, 18246; KEGG R00130; MetaNetX MNXR97762

92. L-aspartate oxidase (ASPO3)
   L-Aspartate + Ubiquinone-8 => H+ + Iminoaspartate + Ubiquinol-8  (cytosol)
   Genes: k141_1_126
   Rhea 28683, 28684; MetaNetX MNXR96091

93. L-aspartate oxidase (ASPO5), EC 1.5.99
   L-Aspartate + Fumarate => H+ + Iminoaspartate + Succinate  (cytosol)
   Genes: k141_1_126
   Rhea 30043, 30044; MetaNetX MNXR96093

94. L-aspartate oxidase (ASPO6), EC 1.4.3.16
   L-Aspartate + O2 => Hydrogen peroxide + H+ + Iminoaspartate  (cytosol)
   Genes: k141_1_126
   Rhea 25876, 25877; KEGG R00481; MetaNetX MNXR96094

95. Biotin synthase (BTS4), EC 2.8.1.6
   S-Adenosyl-L-methionine + Dethiobiotin + Sulfur => Biotin + 5'-Deoxyadenosine + H+ + L-Methionine  (cytosol)
   Genes: k141_174_31
   MetaNetX MNXR138149

96. Chorismate pyruvate lyase (CHRPL), EC 4.1.3.40
   Chorismate => 4-Hydroxybenzoate + Pyruvate  (cytosol)
   Genes: k141_54_1 or k141_84_34
   Rhea 16505, 16506; KEGG R01302; MetaNetX MNXR96711

97. Cob I yrinate a c diamide adenosyltransferase 1 (COB1NDAAT1)
   ATP + Cob-I-yrinate-a-c-diamide + H+ <=> Adenosyl-cobyrinate-a-c-diamide + Inorganic triphosphate  (cytosol)
   Genes: k141_21_16
   MetaNetX MNXR96816

98. Cob I yrinate a c diamide adenosyltransferase 2 (COB1NDAAT2)
   ATP + Cob-I-yrinate-a-c-diamide + H2O => Adenosyl-cobyrinate-a-c-diamide + Phosphate + Diphosphate  (cytosol)
   Genes: k141_134_50
   MetaNetX MNXR96817

99. 3,4-Dihydroxy-2-butanone-4-phosphate synthase (DB4PS), EC 4.1.99.12
   D-Ribulose 5-phosphate => 3,4-dihydroxy-2-butanone 4-phosphate + Formate  (cytosol)
   Genes: k141_168_37 or k141_21_25
   KEGG R07281; MetaNetX MNXR97178

100. Riboflavin synthase (RBFSa), EC 2.5.1.78, 2.5.1.9
   4-(1-D-Ribitylamino)-5-aminouracil + 3,4-dihydroxy-2-butanone 4-phosphate => 6,7-Dimethyl-8-(1-D-ribityl)lumazine + 2 H2O + Phosphate  (cytosol)
   Genes: k141_139_53 or k141_187_79 or (k141_139_53 and k141_187_79)
   KEGG R04457; MetaNetX MNXR97501

101. Riboflavin synthase (RBFSb), EC 2.5.1.9
   2 6,7-Dimethyl-8-(1-D-ribityl)lumazine => 4-(1-D-Ribitylamino)-5-aminouracil + Riboflavin C17H20N4O6  (cytosol)
   Genes: k141_139_53 or k141_187_79 or (k141_139_53 and k141_187_79)
   Rhea 20772, 20773; KEGG R00066; MetaNetX MNXR103430

102. Flavin reductase (FLVR), EC 1.5.1.30, 1.5.1.41
   H+ + NADPH + Riboflavin C17H20N4O6 => NADP+ + Reduced riboflavin  (cytosol)
   Genes: k141_113_73 or (k141_106_234 and k141_106_235)
   Rhea 19377, 19378; KEGG R05707; MetaNetX MNXR99601

103. Flavin reductase (NAD) (FLVRx), EC 1.5.1.36, 1.5.1.41
   H+ + NADH + Riboflavin C17H20N4O6 => NAD+ + Reduced riboflavin  (cytosol)
   Genes: k141_113_73 or k141_187_194
   Rhea 31455, 31456; KEGG R09750; MetaNetX MNXR99602

104. Riboflavin kinase (RBFK), EC 2.7.1.26
   ATP + Riboflavin C17H20N4O6 => ADP + FMN C17H19N4O9P + H+  (cytosol)
   Genes: k141_194_52
   Rhea 14357, 14358; KEGG R00549; MetaNetX MNXR103429

105. FMN adenylyltransferase (FMNAT), EC 2.7.7.2
   ATP + FMN C17H19N4O9P + H+ => FAD + Diphosphate  (cytosol)
   Genes: k141_194_52
   Rhea 17237, 17238; KEGG R00161; MetaNetX MNXR95501

106. FMN reductase (FMNRx), EC 1.5.1.-, 1.5.1.36, 1.5.1.39, 1.5.1.41, 1.5.1.42
   FMN C17H19N4O9P + H+ + NADH => Reduced FMN + NAD+  (cytosol)
   Genes: k141_113_73 or k141_157_123 or k141_187_194 or k141_92_91
   Rhea 21620, 21621; KEGG R05705; MetaNetX MNXR99607

107. FMN reductase (FMNRx2), EC 1.5.1.-, 1.5.1.38, 1.5.1.39
   FMN C17H19N4O9P + H+ + NADPH => Reduced FMN + NADP+  (cytosol)
   Genes: k141_113_73 or k141_157_123 or (k141_106_234 and k141_106_235)
   Rhea 21624, 21625; KEGG R05706; MetaNetX MNXR99597

108. 2,3-dihydroxybenzoylserine hydrolase (DHBSH)
   2,3-dihydroxybenzoylserine + H2O => 2,3-Dihydroxybenzoate + L-Serine  (cytosol)
   MetaNetX MNXR97370

109. 2,3-dihydro-2,3-dihydroxybenzoate dehydrogenase (DHBD), EC 1.3.1.28
   2,3-Dihydro-2,3-dihydroxybenzoate + NAD+ <=> 2,3-Dihydroxybenzoate + H+ + NADH  (cytosol)
   Genes: k141_145_3 or k141_213_137
   Rhea 23824, 23825; KEGG R01505; MetaNetX MNXR97368

110. 2,3-dihydroxybenzoate adenylate synthase (DHBS), EC 2.7.7.58
   2,3-Dihydroxybenzoate + ATP + H+ => (2,3-Dihydroxybenzoyl)adenylate + Diphosphate  (cytosol)
   Genes: k141_213_139
   Rhea 20229, 20230; KEGG R01504; MetaNetX MNXR97369

111. Enterochelin synthase (ENTCS)
   3 (2,3-Dihydroxybenzoyl)adenylate + 3 L-seryl-AMP => 6 AMP + Enterochelin + 10 H+  (cytosol)
   Genes: k141_213_151
   Rhea 28566, 28567; MetaNetX MNXR97933

112. (L-seryl)adenylate synthase (SERASr)
   ATP + H+ + L-Serine <=> Diphosphate + L-seryl-AMP  (cytosol)
   Genes: k141_213_147
   Rhea 28570, 28571; MetaNetX MNXR104332

113. Dihydromonapterin reductase (DHMPTR)
   Dihydromonapterin + H+ + NADPH => NADP+ + Tetrahydromonapterin  (cytosol)
   Genes: k141_17_6
   MetaNetX MNXR97405

114. DTBTST
   2 S-Adenosyl-L-methionine + Dethiobiotin + Sulfur => Biotin + 2 5'-Deoxyadenosine + 2 L-Methionine  (cytosol)
   Genes: k141_174_31

115. 1-Deoxy-D-xylulose kinase (DXYLK), EC 2.7.1
   ATP + 1-deoxy-D-xylulose => ADP + 1-deoxy-D-xylulose 5-phosphate + H+  (cytosol)
   Genes: k141_43_19
   Rhea 27990, 27991; MetaNetX MNXR97832

116. Erythrose 4-phosphate dehydrogenase (E4PD), EC 1.2.1.72
   D-Erythrose 4-phosphate + H2O + NAD+ <=> 4-Phospho-D-erythronate + 2 H+ + NADH  (cytosol)
   Genes: k141_106_56 or k141_139_167
   Rhea 12056, 12057; KEGG R01825; MetaNetX MNXR97842

117. Erythronate 4-phosphate (4per) dehydrogenase (PERD), EC 1.1.1.290
   4-Phospho-D-erythronate + NAD+ <=> H+ + NADH + 2-Oxo-3-hydroxy-4-phosphobutanoate  (cytosol)
   Genes: k141_106_74 or k141_81_63
   Rhea 18829, 18830; KEGG R04210; MetaNetX MNXR102495

118. FAD reductase (FADRx), EC 1.5.1.36, 1.5.1.37, 1.5.1.45
   FAD + H+ + NADH => FADH2 + NAD+  (cytosol)
   Genes: k141_113_73
   Rhea 30147, 30148; KEGG R09748; MetaNetX MNXR99215

119. FAD reductase (FADRx2), EC 1.5.1.30, 1.5.1.45
   FAD + H+ + NADPH => FADH2 + NADP+  (cytosol)
   Genes: k141_106_234 and k141_106_235
   Rhea 30151, 30152; KEGG R09520; MetaNetX MNXR99216

120. GDP diphosphokinase (GDPDPK), EC 2.7.6.5
   ATP + GDP => AMP + H+ + Guanosine 3',5'-bis(diphosphate)  (cytosol)
   Genes: k141_106_214 or k141_137_7
   Rhea 28098, 28099; MetaNetX MNXR100088

121. Guanosine-3',5'-bis(diphosphate) 3'-diphosphatase (PPGPPDP), EC 3.1.7.2
   H2O + Guanosine 3',5'-bis(diphosphate) => GDP + Diphosphate  (cytosol)
   Genes: k141_106_215 or k141_137_7
   Rhea 14253, 14254; KEGG R00336; MetaNetX MNXR103109

122. Glutathione hydralase (periplasmic) (GTHRDHpp), EC 3.4.19.13
   Reduced glutathione + H2O => Cys Gly + L-Glutamate  (periplasm)
   Genes: k141_62_107
   Rhea 28807, 28808; KEGG R00494; MetaNetX MNXR100136

123. GTP cyclohydrolase I (GTPCI), EC 3.5.4.16
   GTP + H2O => 2-Amino-4-hydroxy-6-(erythro-1,2,3-trihydroxypropyl)dihydropteridine triphosphate + Formate + H+  (cytosol)
   Genes: k141_101_86 or k141_194_166
   Rhea 17473, 17474; KEGG R00424; MetaNetX MNXR100453

124. Dihydroneopterin triphosphate pyrophosphatase (DNTPPA), EC 3.6.1.67
   2-Amino-4-hydroxy-6-(erythro-1,2,3-trihydroxypropyl)dihydropteridine triphosphate + H2O => Dihydroneopterin monophosphate + H+ + Diphosphate  (cytosol)
   Genes: k141_106_171 or k141_113_53 or k141_139_148 or k141_139_255 or k141_187_11 or k141_194_125
   Rhea 25302, 25303; KEGG R04638; MetaNetX MNXR97680

125. Dihydroneopterin monophosphate dephosphorylase (DNMPPA), EC 3.6.1.-
   Dihydroneopterin monophosphate + H2O => Dihydroneopterin + Phosphate  (cytosol)
   Genes: k141_106_171 or k141_113_53 or k141_139_255 or k141_187_11 or k141_187_111 or k141_62_28
   Rhea 25306, 25307; KEGG R04621; MetaNetX MNXR126238

126. Dihydroneopterin aldolase reversible (DHNPA2r), EC 4.1.2.25
   Dihydroneopterin <=> 6-hydroxymethyl dihydropterin + Glycolaldehyde  (cytosol)
   Genes: k141_168_48 or k141_92_117
   Rhea 10540, 10541; KEGG R03504; MetaNetX MNXR125603

127. 6-hydroxymethyl-dihydropterin pyrophosphokinase (HPPK2), EC 2.7.6.3
   6-hydroxymethyl dihydropterin + ATP => 6-hydroxymethyl-dihydropterin pyrophosphate + AMP + H+  (cytosol)
   Genes: k141_168_160 or k141_194_166
   Rhea 11412, 11413; KEGG R03503; MetaNetX MNXR100694

128. GTP cyclohydrolase II (25drapp) (GTPCII2), EC 3.5.4.25
   GTP + 3 H2O => 2,5-Diamino-6-(ribosylamino)-4-(3H)-pyrimidinone 5'-phosphate + Formate + 2 H+ + Diphosphate  (cytosol)
   Genes: k141_168_37 or k141_21_25
   Rhea 23704, 23705; KEGG R00425; MetaNetX MNXR100455

129. Diaminohydroxyphosphoribosylaminopryrimidine deaminase (25drapp) (DHPPDA2), EC 3.5.4.26
   2,5-Diamino-6-(ribosylamino)-4-(3H)-pyrimidinone 5'-phosphate + H2O + H+ => 5-Amino-6-(5'-phosphoribosylamino)uracil + Ammonium  (cytosol)
   Genes: k141_187_80
   Rhea 21868, 21869; KEGG R03459; MetaNetX MNXR97435

130. 5-amino-6-(5-phosphoribosylamino)uracil reductase (APRAUR), EC 1.1.1.193
   5-Amino-6-(5'-phosphoribosylamino)uracil + H+ + NADPH => 5-Amino-6-(5'-phosphoribitylamino)uracil + NADP+  (cytosol)
   Genes: k141_187_80
   Rhea 17845, 17846; KEGG R03458; MetaNetX MNXR95898

131. Pyrimidine phosphatase (PMDPHT), EC 3.1.3.-, 3.1.3.104
   5-Amino-6-(5'-phosphoribitylamino)uracil + H2O => 4-(1-D-Ribitylamino)-5-aminouracil + Phosphate  (cytosol)
   Genes: k141_113_42 or k141_152_45 or k141_187_79 or k141_84_5
   Rhea 25197, 25198; KEGG R07280; MetaNetX MNXR96145

132. GTP diphosphokinase (GTPDPK), EC 2.7.6.5
   ATP + GTP => AMP + Guanosine 3'-diphosphate 5'-triphosphate + H+  (cytosol)
   Genes: k141_106_214 or k141_137_7
   Rhea 22088, 22089; KEGG R00429; MetaNetX MNXR100457

133. Guanosine 3'-diphosphate 5'-triphosphate 3'-diphosphatase (GDPTPDP), EC 3.1.7.2
   Guanosine 3'-diphosphate 5'-triphosphate + H2O => GTP + Diphosphate  (cytosol)
   Genes: k141_106_215 or k141_137_7
   Rhea 33055, 33056; MetaNetX MNXR100094

134. Guanosine-5'-triphosphate,3'-diphosphate diphosphatase (GTPDPDP), EC 3.6.1.11, 3.6.1.40
   Guanosine 3'-diphosphate 5'-triphosphate + H2O => H+ + Phosphate + Guanosine 3',5'-bis(diphosphate)  (cytosol)
   Genes: k141_113_13 or k141_134_6
   Rhea 13073, 13074; KEGG R03409; MetaNetX MNXR100099

135. Hydroxyethylthiazole kinase (HETZK), EC 2.7.1.50
   4-Methyl-5-(2-hydroxyethyl)-thiazole + ATP => 4-Methyl-5-(2-phosphoethyl)-thiazole + ADP + H+  (cytosol)
   Genes: k141_101_35 or k141_187_69
   Rhea 24212, 24213; KEGG R04448; MetaNetX MNXR100611

136. Hydroxymethylpyrimidine kinase (ATP) (HMPK1), EC 2.7.1.49
   4-Amino-5-hydroxymethyl-2-methylpyrimidine + ATP => 4-Amino-2-methyl-5-phosphomethylpyrimidine + ADP + H+  (cytosol)
   Genes: k141_101_34 or k141_134_81 or k141_134_86 or k141_139_26
   MetaNetX MNXR143164

137. Isochorismate synthase (ICHORS), EC 5.4.4.2
   Chorismate <=> Isochorismate  (cytosol)
   Genes: k141_213_140 or k141_81_115
   Rhea 18985, 18986; KEGG R01717; MetaNetX MNXR100784

138. Isochorismatase (ICHORT), EC 3.3.2.1
   H2O + Isochorismate => 2,3-Dihydro-2,3-dihydroxybenzoate + Pyruvate  (cytosol)
   Genes: k141_213_138
   Rhea 11112, 11113; KEGG R03037; MetaNetX MNXR100785

139. Lipoate-ATP adenylate transferase (LIPATPT), EC 2.7.7.63, 6.3.1.20
   ATP + Lipoate + H+ => Lipoyl-AMP + Diphosphate  (cytosol)
   Genes: k141_194_8
   Rhea 12913, 12914; KEGG R07770; MetaNetX MNXR101081

140. Lipoyl-adenylate protein ligase (LIPAMPL)
   Lipoyl-AMP => AMP + Lipoate (protein bound)  (cytosol)
   Genes: k141_194_8
   MetaNetX MNXR101080

141. L threonine kinase (LTHRK), EC 2.7.1.177
   ATP + L-Threonine => ADP + H+ + L-Threonine O-3-phosphate  (cytosol)
   Genes: k141_194_10
   Rhea 33707, 33708; KEGG R06531; MetaNetX MNXR101251

142. L threonine phosphate decarboxylase (THRPDC), EC 4.1.1.81
   H+ + L-Threonine O-3-phosphate => D-1-Aminopropan-2-ol O-phosphate + CO2  (cytosol)
   Genes: k141_195_9
   Rhea 11492, 11493; KEGG R06530; MetaNetX MNXR104843

143. 3-methyl-2-oxobutanoate hydroxymethyltransferase (MOHMT), EC 2.1.2.11
   3-Methyl-2-oxobutanoate + H2O + 5,10-Methylenetetrahydrofolate => 2-Dehydropantoate + 5,6,7,8-Tetrahydrofolate  (cytosol)
   Genes: k141_194_159
   Rhea 11824, 11825; KEGG R01226; MetaNetX MNXR101702

144. 2-dehydropantoate 2-reductase (DPR), EC 1.1.1.169
   2-Dehydropantoate + H+ + NADPH => NADP+ + (R)-Pantoate  (cytosol)
   Genes: k141_113_10 or k141_187_68
   Rhea 16233, 16234; KEGG R02472; MetaNetX MNXR97779

145. NAD diphosphatase (NADDP), EC 3.6.1.22, 3.6.1.9
   H2O + NAD+ => AMP + 2 H+ + NMN  (cytosol)
   Genes: k141_134_88 or k141_46_11
   Rhea 11800, 11801; KEGG R00103; MetaNetX MNXR101861

146. Nicotinamide-nucleotide adenylyltransferase (NMNAT), EC 2.7.7.1, 2.7.7.18
   ATP + H+ + NMN => NAD+ + Diphosphate  (cytosol)
   Genes: k141_194_12 or k141_213_95
   Rhea 21360, 21361; KEGG R00137; MetaNetX MNXR95841

147. Nicotinamide-nucleotide amidase (NMNDA), EC 3.5.1.42
   H2O + NMN => Ammonium + Nicotinate D-ribonucleotide  (cytosol)
   Genes: k141_106_300
   Rhea 12400, 12401; KEGG R02322; MetaNetX MNXR101969

148. NMN nucleosidase (NMNN), EC 3.2.2.14
   H2O + NMN => H+ + Nicotinamide + Alpha-D-Ribose 5-phosphate  (cytosol)
   Genes: k141_213_83
   MetaNetX MNXR101971

149. Nicotinamidase (NNAM), EC 3.5.1.19
   H2O + Nicotinamide => Nicotinate + Ammonium  (cytosol)
   Genes: k141_139_156 or k141_157_65
   Rhea 14545, 14546; KEGG R01268; MetaNetX MNXR101977

150. Nicotinic acid mononucleotide pyrophosphorylase (NAMNPP), EC 6.3.4.21
   ATP + H2O + Nicotinate + 5-Phospho-alpha-D-ribose 1-diphosphate => ADP + Nicotinate D-ribonucleotide + Phosphate + Diphosphate  (cytosol)
   Genes: k141_152_133
   Rhea 36163, 36164; KEGG R01724; MetaNetX MNXR101909

151. NAD kinase (NADK), EC 2.7.1.23
   ATP + NAD+ => ADP + H+ + NADP+  (cytosol)
   Genes: k141_156_21
   Rhea 18629, 18630; KEGG R00104; MetaNetX MNXR101882

152. NAD synthase (nh3) (NADS1), EC 6.3.1.5, 6.3.5.1
   ATP + Deamino-NAD+ + Ammonium => AMP + H+ + NAD+ + Diphosphate  (cytosol)
   Genes: k141_139_129
   Rhea 21188, 21189; KEGG R00189; MetaNetX MNXR101897

153. Nmn hydrolysis (NMNR), EC 3.1.3.-, 3.1.3.5
   H2O + NMN => Phosphate + N Ribosylnicotinamide  (extracellular space)
   Genes: k141_106_233
   Rhea 30815, 30816; KEGG R02323; MetaNetX MNXR101970

154. Pyridoxamine kinase (PYDAMK), EC 2.7.1.35
   ATP + Pyridoxamine => ADP + H+ + Pyridoxamine 5'-phosphate  (cytosol)
   Genes: k141_134_81 or k141_139_26
   Rhea 25104, 25105; KEGG R02493; MetaNetX MNXR103357

155. Ribosylnicotinamide kinase (RNMK), EC 2.7.1.22
   ATP + N Ribosylnicotinamide => ADP + H+ + NMN  (cytosol)
   Genes: k141_194_12
   Rhea 14017, 14018; KEGG R02324; MetaNetX MNXR104069

156. Thiamine kinase (TMK), EC 2.7.1.89
   ATP + Thiamin => ADP + H+ + Thiamin monophosphate  (cytosol)
   Genes: k141_54_11
   MetaNetX MNXR138875

157. Tyrosine lyase (TYRL), EC 4.1.99.19
   S-Adenosyl-L-methionine + NADPH + L-Tyrosine => P-Cresol + 5'-Deoxyadenosine + Dehydroglycine + H+ + L-Methionine + NADP+  (cytosol)
   Genes: k141_46_17
   Rhea 26361, 26362; MetaNetX MNXR104993

158. Fe(III) reduction (FE3Ri)
   FADH2 + 2 Iron (Fe3+) => FAD + 2 Fe2+ + 2 H+  (cytosol)
   Genes: k141_113_73
   Rhea 30155, 30156; MetaNetX MNXR99524

159. Iron-sulfur cluster repair (FESR)
   [3Fe-4S] damaged iron-sulfur cluster + Fe2+ => [4Fe-4S] iron-sulfur cluster  (cytosol)
   Genes: k141_47_59
   MetaNetX MNXR99587

160. Iron-sulfur cluster damage (nitrous oxide, spontaneous) (FESD2s)
   2 [4Fe-4S] iron-sulfur cluster + 2 H+ + 2 Nitric oxide => 2 [3Fe-4S] damaged iron-sulfur cluster + 2 Iron (Fe3+) + H2O + Nitrous oxide  (cytosol)
   Genes: none (spontaneous)
   MetaNetX MNXR99586

Genes: k141_187_47, k141_22_12, k141_21_74, k141_21_75, k141_194_31, k141_194_32, k141_194_183, k141_139_200, k141_54_1, k141_54_2, k141_62_191, k141_84_34, k141_139_382, k141_54_11, k141_152_75, k141_1_103, k141_113_64, k141_46_13, k141_187_80, k141_0_1, k141_194_155, k141_1_126, k141_174_31, k141_41_29, k141_21_16, k141_134_50, k141_106_23, k141_134_64, k141_181_8, k141_168_37, k141_21_25, k141_145_3, k141_213_137, k141_213_139, k141_106_174, k141_134_74, k141_168_160, k141_17_6, k141_194_76, k141_81_68, k141_84_35, k141_106_260, k141_92_99, k141_81_118, k141_139_75, k141_213_7, k141_168_48, k141_92_117, k141_168_170, k141_187_72, k141_152_113, k141_194_56, k141_106_171, k141_113_53, k141_139_255, k141_187_11, k141_187_111, k141_62_28, k141_139_148, k141_194_125, k141_194_128, k141_113_10, k141_187_68, k141_194_195, k141_187_73, k141_43_19, k141_106_56, k141_139_167, k141_213_151, k141_113_73, k141_106_234, k141_106_235, k141_187_131, k141_134_69, k141_157_55, k141_187_19, k141_47_59, k141_187_194, k141_194_52, k141_157_123, k141_92_91, k141_194_178, k141_106_214, k141_137_7, k141_106_215, k141_106_308, k141_41_27, k141_213_65, k141_81_1, k141_194_196, k141_137_44, k141_62_32, k141_92_132, k141_139_44, k141_62_107, k141_106_31, k141_101_86, k141_194_166, k141_113_13, k141_134_6, k141_187_65, k141_101_35, k141_187_69, k141_113_35, k141_101_34, k141_134_81, k141_134_86, k141_139_26, k141_213_140, k141_81_115, k141_213_138, k141_106_96, k141_43_60, k141_194_8, k141_194_10, k141_1_67, k141_106_253, k141_106_252, k141_194_159, k141_134_88, k141_46_11, k141_156_21, k141_139_129, k141_152_133, k141_194_12, k141_213_95, k141_106_300, k141_213_83, k141_106_233, k141_139_156, k141_157_65, k141_194_133, k141_194_64, k141_152_109, k141_113_72, k141_81_72, k141_113_66, k141_106_80, k141_81_116, k141_194_158, k141_139_28, k141_194_80, k141_1_116, k141_174_40, k141_106_74, k141_81_63, k141_113_42, k141_152_45, k141_187_79, k141_84_5, k141_136_2, k141_187_122, k141_137_18, k141_113_79, k141_41_25, k141_137_23, k141_113_57, k141_213_70, k141_174_56, k141_139_53, k141_213_147, k141_101_87, k141_187_132, k141_81_117, k141_62_183, k141_194_65, k141_81_120, k141_81_119, k141_106_24, k141_195_9, k141_139_69, k141_152_25, k141_187_77, k141_1_82, k141_46_17, k141_46_15, k141_187_70, k141_46_18, k141_46_16, k141_46_14, k141_113_33, k141_113_34, k141_46_10